1812935.7 (emmamglass/ProbioticsAndWomensHealth): Ubiquinone and other terpenoid-quinone biosynthesis
Organism: Enterobacter roggenkampii
32 reactions and 47 genes.
The model file names no subsystems; reactions are grouped by the subsystem or pathway that their identifiers have in BiGG, VMH, KEGG or MetaCyc, so a group may be only a fragment of its pathway.
Gene identifiers with a prefix, such as halg:HUG10_01015, appear to be sequence matches in KEGG and can belong to other species.

- 2dmmq7 + S-Adenosyl-L-methionine <=> mql7 + S-Adenosyl-homocysteine + H+ in the cytosol. S-Adenosyl-L-Methione:Demethylmenaquinone Methyltransferase (EC 2.1.1.163), encoded by halg:HUG10_01015 or ern:BFV67_21145 or dor:Desor_3431.
- S-Adenosyl-L-methionine + 2-Polyprenyl-6-methoxy-1,4-benzoquinone <=> 2-Polyprenyl-3-methyl-6-methoxy-1,4-benzoquinone + S-Adenosyl-homocysteine + H+ in the cytosol. R08774 (EC 2.1.1.201), encoded by halg:HUG10_01015 or ern:BFV67_21145 or dor:Desor_3431.
- Demethylmenaquinol + S-Adenosyl-L-methionine <=> Menaquinol + S-Adenosyl-homocysteine + H+ in the cytosol. S-adenosyl-L-methione:demethylmenaquinol methyltransferase (EC 2.1.1.163), encoded by halg:HUG10_01015 or ern:BFV67_21145 or dor:Desor_3431.
- 2-Octaprenyl-3-methyl-5-hydroxy-6-methoxy-1,4-benzoquinone + S-Adenosyl-L-methionine <=> Ubiquinone-8 + S-Adenosyl-homocysteine + 3 H+ in the cytosol. R05614 (EC 2.1.1.64), encoded by ern:BFV67_15180 or asa:ASA_1948 or sphm:G432_17560.
- 2-Octaprenyl-6-hydroxyphenol + S-Adenosyl-L-methionine <=> 2-Octaprenyl-6-methoxyphenol + S-Adenosyl-homocysteine + H+ in the cytosol. S-Adenosyl-L-Methionine:3-(All-Trans-Octaprenyl)Benzene-1,2-Diol 2-O-Methyltransferase (EC 2.1.1.222), encoded by ern:BFV67_15180 or asa:ASA_1948 or sphm:G432_17560.
- 3-Polyprenylcatechol + S-Adenosyl-L-methionine <=> 2-Polyprenyl-6-methoxyphenol + S-Adenosyl-homocysteine + H+ in the cytosol. S-Adenosyl-L-Methionine:3-Polyprenylcatechol 1-O-Methyltransferase; (EC 2.1.1.-, 2.1.1.222), encoded by ern:BFV67_15180 or asa:ASA_1948 or sphm:G432_17560.
- 2-Polyprenyl-3-methyl-5-hydroxy-6-methoxy-1,4-benzoquinone + S-Adenosyl-L-methionine <=> S-Adenosyl-homocysteine + Q in the cytosol. R08781 (EC 2.1.1.114, 2.1.1.64), encoded by ern:BFV67_15180 or asa:ASA_1948 or sphm:G432_17560.
- O2 + 2-Polyprenyl-6-methoxyphenol <=> 2-Polyprenyl-6-methoxy-1,4-benzoquinone + H2O in the cytosol. R08773 (EC 1.14.13.-), encoded by ern:BFV67_18080.
- NADH + H+ + mql7 <=> NAD + Menaquinol in the cytosol. Nadh:Menaquinone Oxidoreductase (EC 1.6.5.2), encoded by esj:SJ05684_b55300 or dat:HRM2_16600 or ern:BFV67_07710 or bcz:BCE33L3128 or ern:BFV67_09975 or rsh:Rsph17029_3750 or dgi:Desgi_2643 or rsp:RSP_3025 or ern:BFV67_02230 or ncn:BZZ01_16035.
- NADPH + O2 + 2-Polyprenyl-3-methyl-6-methoxy-1,4-benzoquinone <=> 2-Polyprenyl-3-methyl-5-hydroxy-6-methoxy-1,4-benzoquinone + H2O + NADP in the cytosol. R08775 (EC 1.14.13.-), encoded by ern:BFV67_05825.
- 2-Octaprenyl-6-methoxy-1,4-benzoquinone + S-Adenosyl-L-methionine => 2-Octaprenyl-3-methyl-6-methoxy-1,4-benzoquinone + S-Adenosyl-homocysteine + H+ in the cytosol. rxn03397_c (EC 2.1.1.201), encoded by halg:HUG10_01015 or ern:BFV67_21145 or dor:Desor_3431.
- NADPH + O2 + 3 H+ + 2-Octaprenyl-3-methyl-6-methoxy-1,4-benzoquinone => 2-Octaprenyl-3-methyl-5-hydroxy-6-methoxy-1,4-benzoquinone + H2O + NADP in the cytosol. 2-Octaprenyl-3-Methyl-6-Methoxy-1,4-Benzoquinone ,Nadph2:Oxygen Oxidoreductase (EC 1.14.13.-), encoded by ern:BFV67_05825.
- Chorismate <=> Isochorismate in the cytosol. Menf (EC 5.4.4.2, 5.4.99.6), encoded by ern:BFV67_15260 or obt:OPIT5_19020 or ern:BFV67_05500.
- 2-Oxoglutarate + H+ + Isochorismate => CO2 + 2-Succinyl-5-enolpyruvyl-6-hydroxy-3-cyclohexene-1-carboxylate in the cytosol. Sephchc Synthase (EC 2.2.1.9), encoded by ern:BFV67_15255.
- 2-Succinyl-5-enolpyruvyl-6-hydroxy-3-cyclohexene-1-carboxylate => SHCHC + Pyruvate in the cytosol. 5-Enolpyruvoyl-6-Hydroxy-2-Succinylcyclohex-3-Ene-1-Carboxylate Pyruvate-Lyase [(1R,6R)-6-Hydroxy-2-Succinylcyclohexa-2,4-Diene-1-Carboxylate-Forming] (EC 4.2.99.20), encoded by bag:Bcoa_2399 or ern:BFV67_15250.
- SHCHC => Succinylbenzoate + H2O in the cytosol. (1R,6R)-6-hydroxy-2-succinylcyclohexa-2,4-diene-1-carboxylate hydrolyase (2-succinylbenzoate-forming) (EC 4.2.1.113), encoded by ern:BFV67_15240.
- Succinylbenzoate + ATP + CoA => Succinylbenzoyl-CoA + PPi + AMP + H+ in the cytosol. O-Succinylbenzoate:CoA ligase (AMP-forming) (EC 6.2.1.26), encoded by ern:BFV67_15235.
- H+ + Succinylbenzoyl-CoA <=> H2O + 1,4-Dihydroxy-2-naphthoyl-CoA in the cytosol. Naphthoate Synthase (EC 4.1.3.36), encoded by ern:BFV67_15245.
- 1,4-Dihydroxy-2-naphthoyl-CoA + H2O => 1-4-Dihydroxy-2-naphthoate + CoA + H+ in the cytosol. 1,4-dihydroxy-2-naphthoyl-CoA hydrolase (EC 3.1.2.28), encoded by amq:AMETH_6201 or ern:BFV67_08825 or ege:EM595_0480.
- Phytyl diphosphate + 1-4-Dihydroxy-2-naphthoate => Demethylphylloquinone + CO2 + PPi + 2 H+ in the cytosol. rxn04673 (EC 2.5.1.-), encoded by ern:BFV67_21645.
- Demethylphylloquinone + S-Adenosyl-L-methionine => Vitamin K1 + S-Adenosyl-homocysteine + H+ in the cytosol. rxn04674 (EC 2.1.1.163), encoded by halg:HUG10_01015 or ern:BFV67_21145 or dor:Desor_3431.
- Chorismate => 4-Hydroxybenzoate + Pyruvate in the cytosol. chorismate pyruvate-lyase (4-hydroxybenzoate-forming) (EC 4.1.3.40), encoded by ern:BFV67_01270.
- Farnesylfarnesylgeraniol + 4-Hydroxybenzoate => 3-Octaprenyl-4-hydroxybenzoate + PPi + H+ in the cytosol. All-Trans-Octaprenyl-Diphosphate:4-Hydroxybenzoate 3-Octaprenyltransferase (EC 2.5.1.-, 2.5.1.39), encoded by ern:BFV67_01275.
- Polyprenyl diphosphate + 4-Hydroxybenzoate <=> 4-Hydroxy-3-polyprenylbenzoate + PPi + H+ in the cytosol. Polyisopentenylpyrolinate:4-hydroxybenzoate nonaprenyltransferase (EC 2.5.1.-, 2.5.1.39), encoded by ern:BFV67_01275.
- 2-Polyprenylphenol + CO2 <=> H+ + 4-Hydroxy-3-polyprenylbenzoate in the cytosol. 4-hydroxy-3-polyprenylbenzoate carboxy-lyase (EC 4.1.1.-), encoded by ern:BFV67_21105 or ern:BFV67_15485 or ern:BFV67_17435 or kpn:KPN_01161.
- 4-Hydroxybenzoyl-CoA + H2O => CoA + H+ + 4-Hydroxybenzoate in the cytosol. 4-Hydroxybenzoyl-CoA hydrolase (EC 3.1.2.23), encoded by hja:BST95_18820 or gpb:HDN1F_32790 or sclo:SCLO_1003250.
- 2-Methyl-6-phytylquinol + S-Adenosyl-L-methionine => 2,3-Dimethyl-5-phytylquinol + S-Adenosyl-homocysteine + H+ in the cytosol. R07501 (EC 2.1.1.-, 2.1.1.295), encoded by tar:TALC_00982.
- L-Tyrosine + 2-Oxoglutarate <=> L-Glutamate + p-hydroxyphenylpyruvate in the cytosol. Tyrosine Transaminase (EC 2.6.1.1, 2.6.1.5, 2.6.1.57), encoded by ern:BFV67_01520 or cku:UL82_00420 or ern:BFV67_07285 or ern:BFV67_14075.
- delta-Tocopherol + S-Adenosyl-L-methionine => beta-Tocopherol + S-Adenosyl-homocysteine + H+ in the cytosol. RXN-2562 (EC 2.1.1.95), encoded by moc:BB934_00915.
- gamma-Tocopherol + S-Adenosyl-L-methionine => Vitamin E + S-Adenosyl-homocysteine + H+ in the cytosol. S-adenosyl-L-methionine:gamma-tocopherol 5-O-methyltransferase (EC 2.1.1.95), encoded by moc:BB934_00915.
- 2-Octaprenylphenol + NADPH + O2 + H+ => 2-Octaprenyl-6-hydroxyphenol + H2O + NADP in the cytosol. rxn03394 (EC 1.14.13.-), encoded by ern:BFV67_18075.
- NADPH + O2 + H+ + 2-Polyprenylphenol <=> H2O + NADP + 3-Polyprenylcatechol in the cytosol. 2-polyprenylphenol,NADPH:oxygen oxidoreductase (6-hydroxylating), encoded by ern:BFV67_18075.

Genes: halg:HUG10_01015, ern:BFV67_21145, dor:Desor_3431, ern:BFV67_15260, obt:OPIT5_19020, ern:BFV67_05500, bag:Bcoa_2399, ern:BFV67_15250, ern:BFV67_15240, ern:BFV67_15180, asa:ASA_1948, sphm:G432_17560, ern:BFV67_01270, ern:BFV67_01275, hja:BST95_18820, gpb:HDN1F_32790, sclo:SCLO_1003250, esj:SJ05684_b55300, dat:HRM2_16600, ern:BFV67_07710, bcz:BCE33L3128, ern:BFV67_09975, rsh:Rsph17029_3750, dgi:Desgi_2643, rsp:RSP_3025, ern:BFV67_02230, ncn:BZZ01_16035, ern:BFV67_15255, ern:BFV67_15235, amq:AMETH_6201, ern:BFV67_08825, ege:EM595_0480, ern:BFV67_18080, ern:BFV67_21105, ern:BFV67_15485, ern:BFV67_17435, kpn:KPN_01161, tar:TALC_00982, ern:BFV67_05825, ern:BFV67_01520, cku:UL82_00420, ern:BFV67_07285, ern:BFV67_14075, moc:BB934_00915, ern:BFV67_15245, ern:BFV67_18075, ern:BFV67_21645